One subsystem of KBase model GCF_000024265.1, a genome-scale metabolic model of Eggerthella lenta DSM 2243: 47 reactions and 32 genes.
The model file names no subsystems; reactions are grouped by the subsystem or pathway that their identifiers have in BiGG, VMH, KEGG or MetaCyc, so a group may be only a fragment of its pathway.

1. ATP:AMP phosphotransferase, EC 2.7.4.3
   ATP + AMP + H+ ⇌ 2 ADP  (cytosol)
   Genes: ELEN_RS10840

2. 1-(5-Phospho-D-ribosyl)-5-amino-4-imidazolecarboxylate carboxy-lyase, EC 4.1.1.21
   H+ + 5'-Phosphoribosyl-4-carboxy-5-aminoimidazole → CO2 + AIR  (cytosol)
   Genes: ELEN_RS00295 or ELEN_RS00295

3. 2-(Formamido)-N1-(5-phosphoribosyl)acetamidine cyclo-ligase (ADP-forming), EC 6.3.3.1
   ATP + 5'-Phosphoribosylformylglycinamidine ⇌ ADP + Phosphate + H+ + AIR  (cytosol)
   Genes: ELEN_RS03625

4. 2'-Deoxyguanosine 5'-monophosphate phosphohydrolase, EC 3.1.3.5
   H2O + dGMP → Phosphate + Deoxyguanosine  (cytosol)
   Genes: ELEN_RS01010

5. Deoxyguanosine:orthophosphate ribosyltransferase, EC 2.4.2.1, 2.4.2.4
   Phosphate + Deoxyguanosine ⇌ Guanine + deoxyribose-1-phosphate  (cytosol)
   Genes: ELEN_RS09450

6. guanosine:phosphate alpha-D-ribosyltransferase, EC 2.4.2.1, 2.4.2.15
   Phosphate + Guanosine ⇌ Guanine + Ribose 1-phosphate  (cytosol)
   Genes: ELEN_RS09450

7. GMP:diphosphate 5-phospho-alpha-D-ribosyltransferase, EC 2.4.2.22, 2.4.2.7, 2.4.2.8
   PRPP + Guanine → PPi + H+ + GMP  (cytosol)
   Genes: ELEN_RS14525

8. Guanosine 5'-monophosphate phosphohydrolase, EC 3.1.3.5
   H2O + GMP → Phosphate + Guanosine  (cytosol)
   Genes: ELEN_RS01010

9. ATP:GMP phosphotransferase, EC 2.7.4.8
   ATP + H+ + GMP ⇌ ADP + GDP  (cytosol)
   Genes: ELEN_RS08310

10. inosine:phosphate alpha-D-ribosyltransferase, EC 2.4.2.1, 2.4.2.15
   Phosphate + Inosine ⇌ HYXN + Ribose 1-phosphate  (cytosol)
   Genes: ELEN_RS09450

11. IMP:diphosphate phospho-D-ribosyltransferase, EC 2.4.2.8
   PRPP + HYXN → PPi + H+ + IMP  (cytosol)
   Genes: ELEN_RS14525

12. IMP:L-aspartate ligase (GDP-forming), EC 6.3.4.4
   GTP + L-Aspartate + IMP → Phosphate + GDP + 2 H+ + Adenylosuccinate  (cytosol)
   Genes: ELEN_RS00195

13. N6-(1,2-dicarboxyethyl)AMP AMP-lyase (fumarate-forming), EC 4.3.2.2
   Adenylosuccinate ⇌ AMP + Fumarate  (cytosol)
   Genes: ELEN_RS01325

14. 1-(5'-Phosphoribosyl)-5-amino-4-(N-succinocarboxamide)-imidazole AMP-lyase, EC 4.3.2.2
   SAICAR ⇌ H+ + Fumarate + AICAR  (cytosol)
   Genes: ELEN_RS01325

15. 10-Formyltetrahydrofolate:5'-phosphoribosyl-5-amino-4-imidazolecarboxamide formyltransferase, EC 2.1.2.3
   10-Formyltetrahydrofolate + AICAR ⇌ Tetrahydrofolate + FAICAR  (cytosol)
   Genes: ELEN_RS03640

16. 10-Formyltetrahydrofolate:5'-phosphoribosylglycinamide formyltransferase, EC 2.1.2.2
   10-Formyltetrahydrofolate + GAR ⇌ H+ + Tetrahydrofolate + N-Formyl-GAR  (cytosol)
   Genes: ELEN_RS03630

17. 5'-Phosphoribosylformylglycinamide:L-glutamine amido-ligase (ADP-forming), EC 6.3.5.3
   H2O + ATP + L-Glutamine + N-Formyl-GAR → ADP + Phosphate + L-Glutamate + H+ + 5'-Phosphoribosylformylglycinamidine  (cytosol)
   Genes: ELEN_RS01355

18. IMP 1,2-hydrolase (decyclizing), EC 2.1.2.3, 3.5.4.10
   H2O + IMP ⇌ FAICAR  (cytosol)
   Genes: ELEN_RS03640

19. Inosine 5'-monophosphate phosphohydrolase, EC 3.1.3.5, 3.1.3.99
   H2O + IMP → Phosphate + Inosine  (cytosol)
   Genes: ELEN_RS01010

20. IMP:NAD+ oxidoreductase, EC 1.1.1.205
   H2O + NAD + IMP ⇌ NADH + H+ + XMP  (cytosol)
   Genes: ELEN_RS02060

21. Xanthosine-5'-phosphate:L-glutamine amido-ligase (AMP-forming), EC 6.3.5.2
   H2O + ATP + L-Glutamine + XMP → PPi + AMP + L-Glutamate + 3 H+ + GMP  (cytosol)
   Genes: ELEN_RS05270 and ELEN_RS04695

22. Xanthosine 5'-phosphate phosphohydrolase, EC 3.1.3.5
   H2O + XMP → Phosphate + Xanthosine  (cytosol)
   Genes: ELEN_RS01010

23. Xanthosine:orthophosphate ribosyltransferase, EC 2.4.2.-, 2.4.2.1
   Phosphate + Xanthosine ⇌ XAN + Ribose 1-phosphate  (cytosol)
   Genes: ELEN_RS09450

24. XMP:pyrophosphate phosphoribosyltransferase, EC 2.4.2.22, 2.4.2.8
   PRPP + XAN → PPi + H+ + XMP  (cytosol)
   Genes: ELEN_RS14525 or ELEN_RS14885

25. Adenosine:phosphate alpha-D-ribosyltransferase, EC 2.4.2.1
   Phosphate + Adenosine ⇌ Adenine + Ribose 1-phosphate  (cytosol)
   Genes: ELEN_RS09450

26. Adenine aminohydrolase, EC 3.5.4.2
   H2O + H+ + Adenine → NH3 + HYXN  (cytosol)
   Genes: ELEN_RS09880

27. Deoxyinosine:orthophosphate ribosyltransferase, EC 2.4.2.1, 2.4.2.4
   Phosphate + Deoxyinosine ⇌ HYXN + deoxyribose-1-phosphate  (cytosol)
   Genes: ELEN_RS09450

28. Deoxyadenosine:orthophosphate ribosyltransferase, EC 2.4.2.1
   Phosphate + Deoxyadenosine ⇌ Adenine + deoxyribose-1-phosphate  (cytosol)
   Genes: ELEN_RS09450

29. 2'-Deoxyguanosine 5'-triphosphate:oxydized-thioredoxin 2'-oxidoreductase, EC 1.17.4.2
   GTP + trdrd → H2O + dGTP + trdox  (cytosol)
   Genes: ELEN_RS12895 and ELEN_RS14935 and ELEN_RS13665

30. ATP:dGDP phosphotransferase, EC 2.7.4.6
   ATP + dGDP ⇌ ADP + dGTP  (cytosol)
   Genes: ELEN_RS06245

31. rxn04457
   5-Hydroxy-2-oxo-4-ureido-2,5-dihydro-1H-imidazole-5-carboxylate → CO2 + (R)-Allantoin  (cytosol)

32. 5-phosphoribosylamine:diphosphate phospho-alpha-D-ribosyltransferase (glutamate-amidating), EC 2.4.2.14
   H2O + L-Glutamine + PRPP → PPi + L-Glutamate + H+ + 5-Phosphoribosylamine  (cytosol)
   Genes: ELEN_RS03785 and ELEN_RS03620

33. 5-Phospho-D-ribosylamine:glycine ligase (ADP-forming), EC 6.3.4.13
   ATP + Glycine + 5-Phosphoribosylamine → ADP + Phosphate + H+ + GAR  (cytosol)
   Genes: ELEN_RS00200

34. ATP:GDP phosphotransferase, EC 2.7.4.6
   ATP + GDP ⇌ ADP + GTP  (cytosol)
   Genes: ELEN_RS06245

35. Adenosine 5'-monophosphate phosphohydrolase, EC 3.1.3.5
   H2O + AMP → Phosphate + Adenosine  (cytosol)
   Genes: ELEN_RS01010

36. ATP:adenosine 5'-phosphotransferase, EC 2.7.1.20, 2.7.1.74
   ATP + Adenosine → ADP + AMP + H+  (cytosol)

37. ATP:(d)GMP phosphotransferase, EC 2.7.4.12, 2.7.4.8
   ATP + H+ + dGMP ⇌ ADP + dGDP  (cytosol)
   Genes: ELEN_RS08310

38. 1-(5-Phosphoribosyl)-5-amino-4-carboxyimidazole:L-aspartate ligase (ADP-forming), EC 6.3.2.6
   ATP + L-Aspartate + 5'-Phosphoribosyl-4-carboxy-5-aminoimidazole → ADP + Phosphate + H+ + SAICAR  (cytosol)
   Genes: ELEN_RS01345

39. ATP:IDP phosphotransferase, EC 2.7.4.6
   ATP + IDP ⇌ ADP + ITP  (cytosol)
   Genes: ELEN_RS06245

40. 2'-Deoxyadenosine 5'-diphosphate:oxidized-thioredoxin 2'-oxidoreductase, EC 1.17.4.1
   ADP + trdrd → H2O + dADP + trdox  (cytosol)
   Genes: ELEN_RS11490 or ELEN_RS11495

41. ATP:dAMP phosphotransferase, EC 2.7.4.11, 2.7.4.3
   ATP + H+ + dAMP ⇌ ADP + dADP  (cytosol)
   Genes: ELEN_RS10840

42. ATP:dADP phosphotransferase, EC 2.7.4.6
   ATP + dADP ⇌ ADP + dATP  (cytosol)
   Genes: ELEN_RS06245

43. ATP:GTP 3'-diphosphotransferase, EC 2.7.6.5
   ATP + GTP ⇌ AMP + 2 H+ + Guanosine 5'-triphosphate,3'-diphosphate  (cytosol)
   Genes: ELEN_RS13615 or ELEN_RS01145

44. 2'-Deoxyadenosine 5'-monophosphate phosphohydrolase, EC 3.1.3.5
   H2O + dAMP → Phosphate + Deoxyadenosine  (cytosol)
   Genes: ELEN_RS01010

45. 2'-Deoxyguanosine 5'-diphosphate:oxidized-thioredoxin 2'-oxidoreductase, EC 1.17.4.1
   GDP + trdrd → H2O + dGDP + trdox  (cytosol)
   Genes: ELEN_RS11490 or ELEN_RS11495

46. ATP:carbamate phosphotransferase, EC 2.7.2.2
   ATP + CO2 + NH3 ⇌ ADP + 2 H+ + Carbamoylphosphate  (cytosol)
   Genes: ELEN_RS09750 and ELEN_RS03405 and ELEN_RS03375

47. 2'-Deoxyadenosine 5'-triphosphate:oxydized-thioredoxin 2'-oxidoreductase, EC 1.17.4.2
   ATP + trdrd → H2O + dATP + trdox  (cytosol)
   Genes: ELEN_RS12895 and ELEN_RS14935 and ELEN_RS13665

Subsystem: Purine metabolism